Starch and sucrose metabolism in Desulfocurvibacter africanus subsp. africanus str. Walvis Bay
Subsystem of KBase model GCF_000212675.2, a genome-scale metabolic model of Desulfocurvibacter africanus subsp. africanus str. Walvis Bay. It holds 6 reactions and 4 genes.
The model file names no subsystems; reactions are grouped by the subsystem or pathway that their identifiers have in BiGG, VMH, KEGG or MetaCyc, so a group may be only a fragment of its pathway.

1. Maltose alpha-D-glucosylmutase, EC 5.4.99.16
   Maltose ⇌ TRHL  (cytosol)
   Genes: DESAF_RS14885
   KEGG R06218

2. Trehalose-6-phosphate phosphohydrolase, EC 3.1.3.12
   H2O + Trehalose 6-phosphate → Phosphate + TRHL  (cytosol)
   Genes: DESAF_RS02635
   KEGG R06228

3. beta-D-Glucose 1-phosphate 1,6-phosphomutase, EC 5.4.2.6
   beta-D-Glucose 1-phosphate ⇌ beta-D-Glucose 6-phosphate  (cytosol)
   Genes: DESAF_RS02640
   KEGG R02728

4. Amylomaltase (maltotriose), EC 2.4.1.25, 2.4.1.8, 3.2.1.20
   Maltose + Amylotriose ⇌ D-Glucose + Maltotetraose  (cytosol)
   Genes: DESAF_RS04630

5. Amylomaltase (maltotetraose), EC 2.4.1.25, 2.4.1.8, 3.2.1.20
   Maltose + Maltotetraose ⇌ D-Glucose + Maltopentaose  (cytosol)
   Genes: DESAF_RS04630

6. Amylomaltase (maltopentaose), EC 2.4.1.25, 2.4.1.8, 3.2.1.20
   Maltose + Maltopentaose ⇌ D-Glucose + Maltohexaose  (cytosol)
   Genes: DESAF_RS04630

Genes: DESAF_RS04630, DESAF_RS14885, DESAF_RS02635, DESAF_RS02640